filtered-Reactions.tbl (DriesClose/Validation-PaRMMoSaHN): fatty acid biosynthesis initiation (type I)
Organism: an organism or community that the file does not name
35 reactions and 8 genes.

- ATP + Acetyl-CoA + H2CO3 => H+ + ADP + Phosphate + Malonyl-CoA in the cytosol. Acetyl-CoA:carbon-dioxide ligase (ADP-forming) (EC 6.4.1.2), encoded by (KMAKEL_15500 or KMAKEL_19625) and KMAKEL_21545.
- Malonyl-CoA + ACP => CoA + Malonyl-acyl-carrierprotein- in the cytosol. Malonyl-CoA:[acyl-carrier-protein] S-malonyltransferase (EC 2.3.1.39), encoded by KMAKEL_15470 or KMAKEL_19540.
- H+ + Octanoyl-ACP + Malonyl-acyl-carrierprotein- => CO2 + 3-oxodecanoyl-acp + ACP in the cytosol. Octanoyl-[acyl-carrier protein]:malonyl-[acyl-carrier-protein] C-acyltransferase (decarboxylating) (EC 2.3.1.179, 2.3.1.41), encoded by KMAKEL_15470 or KMAKEL_15480 or KMAKEL_19540 or KMAKEL_19550 or KMAKEL_19555.
- H+ + NADPH + 3-oxodecanoyl-acp => NADP + (R)-3-Hydroxydecanoyl-[acyl-carrier protein] in the cytosol. (3R)-3-Hydroxydecanoyl-[acyl-carrier-protein]:NADP+ oxidoreductase (EC 2.3.1.86), encoded by KMAKEL_15470 or KMAKEL_19540.
- (R)-3-Hydroxydecanoyl-[acyl-carrier protein] <=> H2O + (2E)-Decenoyl-[acp] in the cytosol. (3R)-3-Hydroxybutanoyl-[acyl-carrier-protein] hydro-lyase (EC 2.3.1.86), encoded by KMAKEL_15470 or KMAKEL_19540.
- H+ + NADH + (2E)-Decenoyl-[acp] => NAD + Decanoyl-ACP in the cytosol. Decanoyl-[acyl-carrier protein]:malonyl-CoA C-acyltransferase(decarboxylating, oxoacyl- and enoyl-reducing) (EC 2.3.1.86), encoded by KMAKEL_15470 or KMAKEL_19540.
- H+ + Decanoyl-ACP + Malonyl-acyl-carrierprotein- => CO2 + 3-oxododecanoyl-acp + ACP in the cytosol. Decanoyl-[acyl-carrier protein]:malonyl-[acyl-carrier-protein] C-acyltransferase (decarboxylating) (EC 2.3.1.179, 2.3.1.41), encoded by KMAKEL_15470 or KMAKEL_15480 or KMAKEL_19540 or KMAKEL_19550 or KMAKEL_19555.
- NADP + D-3-Hydroxydodecanoyl-[acp] <=> H+ + NADPH + 3-oxododecanoyl-acp in the cytosol. (3R)-3-Hydroxydodecanoyl-[acyl-carrier-protein]:NADP+ oxidoreductase (EC 2.3.1.86), encoded by KMAKEL_15470 or KMAKEL_19540.
- Acetyl-CoA + ACP <=> CoA + Acetyl-ACP in the cytosol. acetyl-CoA:[acyl-carrier-protein] S-acetyltransferase (EC 2.3.1.86), encoded by KMAKEL_15470 or KMAKEL_19540.
- H+ + Malonyl-acyl-carrierprotein- + Acetyl-ACP => CO2 + Acetoacetyl-ACP + ACP in the cytosol. Acyl-[acyl-carrier-protein]:malonyl-[acyl-carrier-protein] C-acyltransferase (decarboxylating) (EC 2.3.1.179, 2.3.1.41), encoded by KMAKEL_15470 or KMAKEL_15480 or KMAKEL_19540 or KMAKEL_19550 or KMAKEL_19555.
- NADP + (R)-3-Hydroxybutanoyl-[acyl-carrier protein] <=> H+ + NADPH + Acetoacetyl-ACP in the cytosol. (3R)-3-Hydroxybutanoyl-[acyl-carrier protein]:NADP+ oxidoreductase (EC 2.3.1.86), encoded by KMAKEL_15470 or KMAKEL_19540.
- H+ + NADPH + (2E)-Decenoyl-[acp] => NADP + Decanoyl-ACP in the cytosol. Decanoyl-[acyl-carrier protein]:malonyl-CoA C-acyltransferase(decarboxylating, oxoacyl- and enoyl-reducing and thioester-hydrolysing) (EC 2.3.1.86, 2.3.1.85), encoded by KMAKEL_15470 or KMAKEL_19540.
- H+ + Myristoyl-ACP + Malonyl-acyl-carrierprotein- => CO2 + 3-oxohexadecanoyl-acp + ACP in the cytosol. Tetradecanoyl-[acyl-carrier protein]:malonyl-[acyl-carrier-protein] C-acyltransferase (decarboxylating) (EC 2.3.1.179, 2.3.1.41), encoded by KMAKEL_15470 or KMAKEL_15480 or KMAKEL_19540 or KMAKEL_19550 or KMAKEL_19555.
- NADP + R-3-hydroxypalmitoyl-acyl-carrierprotein- <=> H+ + NADPH + 3-oxohexadecanoyl-acp in the cytosol. (3R)-3-Hydroxypalmitoyl-[acyl-carrier-protein]:NADP+ oxidoreductase (EC 2.3.1.86), encoded by KMAKEL_15470 or KMAKEL_19540.
- H+ + Dodecanoyl-ACP + Malonyl-acyl-carrierprotein- => CO2 + 3-oxotetradecanoyl-acp + ACP in the cytosol. dodecanoyl-[acyl-carrier-protein]:malonyl-[acyl-carrier-protein] C-acyltransferase (decarboxylating) (EC 2.3.1.179, 2.3.1.41), encoded by KMAKEL_15470 or KMAKEL_15480 or KMAKEL_19540 or KMAKEL_19550 or KMAKEL_19555.
- NADP + HMA <=> H+ + NADPH + 3-oxotetradecanoyl-acp in the cytosol. (3R)-3-Hydroxytetradecanoyl-[acyl-carrier-protein]:NADP+ oxidoreductase (EC 2.3.1.86), encoded by KMAKEL_15470 or KMAKEL_19540.
- H+ + Butyryl-ACP + Malonyl-acyl-carrierprotein- => CO2 + 3-Oxohexanoyl-[acp] + ACP in the cytosol. butyryl-[acyl-carrier protein]:malonyl-[acyl-carrier-protein] C-acyltransferase (decarboxylating) (EC 2.3.1.179, 2.3.1.41), encoded by KMAKEL_15470 or KMAKEL_15480 or KMAKEL_19540 or KMAKEL_19550 or KMAKEL_19555.
- NADP + D-3-Hydroxyhexanoyl-[acp] <=> H+ + NADPH + 3-Oxohexanoyl-[acp] in the cytosol. (3R)-3-Hydroxyhexanoyl-[acyl-carrier-protein]:NADP+ oxidoreductase (EC 2.3.1.86), encoded by KMAKEL_15470 or KMAKEL_19540.
- H+ + Hexanoyl-ACP + Malonyl-acyl-carrierprotein- => CO2 + 3-oxooctanoyl-acp + ACP in the cytosol. hexanoyl-[acyl-carrier protein]:malonyl-[acyl-carrier-protein] C-acyltransferase (decarboxylating) (EC 2.3.1.179, 2.3.1.41), encoded by KMAKEL_15470 or KMAKEL_15480 or KMAKEL_19540 or KMAKEL_19550 or KMAKEL_19555.
- NADP + (R)-3-Hydroxyoctanoyl-[acyl-carrier protein] <=> H+ + NADPH + 3-oxooctanoyl-acp in the cytosol. (3R)-3-Hydroxyoctanoyl-[acyl-carrier-protein]:NADP+ oxidoreductase (EC 2.3.1.86), encoded by KMAKEL_15470 or KMAKEL_19540.
- H+ + NADH + But-2-enoyl-[acyl-carrier protein] => NAD + Butyryl-ACP in the cytosol. Butyryl-[acyl-carrier protein]:malonyl-CoA C-acyltransferase(decarboxylating, oxoacyl- and enoyl-reducing) (EC 2.3.1.86), encoded by KMAKEL_15470 or KMAKEL_19540.
- H+ + NADH + (2E)-Dodecenoyl-[acp] => NAD + Dodecanoyl-ACP in the cytosol. Dodecanoyl-[acyl-carrier protein]:malonyl-CoA C-acyltransferase(decarboxylating, oxoacyl- and enoyl-reducing) (EC 2.3.1.86), encoded by KMAKEL_15470 or KMAKEL_19540.
- D-3-Hydroxyhexanoyl-[acp] <=> H2O + (2E)-Hexenoyl-[acp] in the cytosol. (3R)-3-Hydroxybutanoyl-[acyl-carrier-protein] hydro-lyase (EC 2.3.1.86), encoded by KMAKEL_15470 or KMAKEL_19540.
- H+ + NADH + (2E)-Hexenoyl-[acp] => NAD + Hexanoyl-ACP in the cytosol. Hexanoyl-[acyl-carrier protein]:malonyl-CoA C-acyltransferase(decarboxylating, oxoacyl- and enoyl-reducing) (EC 2.3.1.86), encoded by KMAKEL_15470 or KMAKEL_19540.
- H+ + NADPH + (2E)-Hexenoyl-[acp] => NADP + Hexanoyl-ACP in the cytosol. Hexanoyl-[acyl-carrier protein]:oxoacyl- and enoyl-reducing and thioester-hydrolysing) (EC 2.3.1.86, 2.3.1.85), encoded by KMAKEL_15470 or KMAKEL_19540.
- R-3-hydroxypalmitoyl-acyl-carrierprotein- <=> H2O + (2E)-Hexadecenoyl-[acp] in the cytosol. (3R)-3-Hydroxypalmitoyl-[acyl-carrier-protein] hydro-lyase (EC 2.3.1.86), encoded by KMAKEL_15470 or KMAKEL_19540.
- H+ + NADH + (2E)-Hexadecenoyl-[acp] => NAD + hexadecanoyl-acp in the cytosol. Hexadecanoyl-[acyl-carrier protein]:malonyl-CoA C-acyltransferase(decarboxylating, oxoacyl- and enoyl-reducing) (EC 2.3.1.86), encoded by KMAKEL_15470 or KMAKEL_19540.
- H+ + NADPH + (2E)-Hexadecenoyl-[acp] => NADP + hexadecanoyl-acp in the cytosol. Hexadecanoyl-[acyl-carrier protein:malonyl-CoA C-acyltransferase(decarboxylating, oxoacyl- and enoyl-reducing and thioester-hydrolysing) (EC 2.3.1.86, 2.3.1.85), encoded by KMAKEL_15470 or KMAKEL_19540.
- (R)-3-Hydroxyoctanoyl-[acyl-carrier protein] => H2O + (2E)-Octenoyl-[acp] in the cytosol. (3R)-3-Hydroxybutanoyl-[acyl-carrier-protein] hydro-lyase (EC 2.3.1.86), encoded by KMAKEL_15470 or KMAKEL_19540.
- H+ + NADH + (2E)-Octenoyl-[acp] => NAD + Octanoyl-ACP in the cytosol. Octanoyl-[acyl-carrier protein]:malonyl-CoA C-acyltransferase(decarboxylating, oxoacyl- and enoyl-reducing) (EC 2.3.1.86), encoded by KMAKEL_15470 or KMAKEL_19540.
- H+ + NADPH + (2E)-Octenoyl-[acp] => NADP + Octanoyl-ACP in the cytosol. Octanoyl-[acyl-carrier protein]:malonyl-CoA C-acyltransferase(decarboxylating, oxoacyl- and enoyl-reducing and thioester-hydrolysing) (EC 2.3.1.86, 2.3.1.85), encoded by KMAKEL_15470 or KMAKEL_19540.
- HMA <=> H2O + (2E)-Tetradecenoyl-[acp] in the cytosol. (3R)-3-Hydroxypalmitoyl-[acyl-carrier-protein] hydro-lyase (EC 2.3.1.86), encoded by KMAKEL_15470 or KMAKEL_19540.
- H+ + NADH + (2E)-Tetradecenoyl-[acp] => NAD + Myristoyl-ACP in the cytosol. Tetradecanoyl-[acyl-carrier protein]:malonyl-CoA C-acyltransferase(decarboxylating, oxoacyl- and enoyl-reducing) (EC 2.3.1.86), encoded by KMAKEL_15470 or KMAKEL_19540.
- H+ + NADPH + (2E)-Tetradecenoyl-[acp] => NADP + Myristoyl-ACP in the cytosol. Tetradecanoyl-[acyl-carrier protein]:malonyl-CoA C-acyltransferase(decarboxylating, oxoacyl- and enoyl-reducing and thioester-hydrolysing) (EC 2.3.1.86, 2.3.1.85), encoded by KMAKEL_15470 or KMAKEL_19540.
- H+ + NADPH + (2E)-Dodecenoyl-[acp] => NADP + Dodecanoyl-ACP in the cytosol. Dodecanoyl-[acyl-carrier protein]: malonyl-CoA C-acyltransferase(decarboxylating, oxoacyl- and enoyl-reducing and thioester-hydrolysing) (EC 2.3.1.86, 2.3.1.85), encoded by KMAKEL_15470 or KMAKEL_19540.

Genes: KMAKEL_15500, KMAKEL_19625, KMAKEL_21545, KMAKEL_15470, KMAKEL_19540, KMAKEL_15480, KMAKEL_19550, KMAKEL_19555